One subsystem of Path2Models BMID000000140473, a genome-scale metabolic model of Alicycliphilus denitrificans (strain JCM 14587 / BC): 1 reaction and 2 genes.
The model assigns no subsystems; reactions are grouped by the KEGG pathway of their KEGG reaction, so a group may be only a fragment of its pathway. Arrows are two-way because the pipeline did not curate directions.

reaction | equation | compartment | EC | gene rule | PMID
(1S,2R)-1-C-(indol-3-yl)glycerol 3-phosphate D-glyceraldehyde-3-phosphate-lyase | indole + D-glyceraldehyde 3-phosphate <-> (1S,2R)-1-C-(indol-3-yl)glycerol 3-phosphate(2-) | intracellular | 4.1.2.8, 4.2.1.20 | Alide_3148 or MetaCyc_GHGY_3197_MONOMER | -

Subsystem: Benzoxazinoid biosynthesis